One subsystem of SRR9220351.asm1 (Gibbons-Lab/2021_microbiome_course_data), a genome-scale metabolic model of an organism or community that the file does not name: 4 reactions and 1 gene.
The model file names no subsystems; reactions are grouped by the subsystem or pathway that their identifiers have in BiGG, VMH, KEGG or MetaCyc, so a group may be only a fragment of its pathway.

1. Alpha-glucuronidase, de-branching xylan
   H2O + Xylan (4 backbone units, 1 glcur side chain) <-> D-Glucuronate + Xylotetraose  (cytosol)

2. Exo-xylosidase
   3 H2O + Xylotetraose <-> 4 D-Xylose  (cytosol)
   Genes: k141_44_7

3. Exo-xylosidase
   2 H2O + Xylotriose <-> 3 D-Xylose  (cytosol)
   Genes: k141_44_7

4. Exo-xylosidase
   H2O + Xylobiose <-> 2 D-Xylose  (cytosol)
   Genes: k141_44_7

Subsystem: Xylan Metabolism